Cardiolipin Biosynthesis CL(14:0/a-15:0/i-19:0/i-22:0) (SMP0202684, PW204377)

Organism: Homo sapiens
Category: Metabolic

Description
Cardiolipin (CL) is an important component of the inner mitochondrial membrane where it constitutes about 20% of the total lipid composition. It is essential for the optimal function of numerous enzymes that are involved in mitochondrial energy metabolism (Wikipedia). Cardiolipin biosynthesis occurs mainly in the mitochondria, but there also exists an alternative synthesis route for CDP-diacylglycerol that takes place in the endoplasmic reticulum. This second route may supplement this pathway. All membrane-localized enzymes are coloured dark green in the image. First, dihydroxyacetone phosphate (or glycerone phosphate) from glycolysis is used by the cytosolic enzyme glycerol-3-phosphate dehydrogenase [NAD(+)] to synthesize sn-glycerol 3-phosphate. Second, the mitochondrial outer membrane enzyme glycerol-3-phosphate acyltransferase esterifies an acyl-group to the sn-1 position of sn-glycerol 3-phosphate to form 1-acyl-sn-glycerol 3-phosphate (lysophosphatidic acid or LPA). Third, the enzyme 1-acyl-sn-glycerol-3-phosphate acyltransferase converts LPA into phosphatidic acid (PA or 1,2-diacyl-sn-glycerol 3-phosphate) by esterifying an acyl-group to the sn-2 position of the glycerol backbone. PA is then transferred to the inner mitochondrial membrane to continue cardiolipin synthesis. Fourth, magnesium-dependent phosphatidate cytidylyltransferase catalyzes the conversion of PA into CDP-diacylglycerol. Fifth, CDP-diacylglycerol--glycerol-3-phosphate 3-phosphatidyltransferase synthesizes phosphatidylglycerophosphate (PGP). Sixth, phosphatidylglycerophosphatase and protein-tyrosine phosphatase dephosphorylates PGP to form phosphatidylglycerol (PG). Last, cardiolipin synthase catalyzes the synthesis of cardiolipin by transferring a phosphatidyl group from a second CDP-diacylglycerol to PG. It requires a divalent metal cation cofactor.

Proteins
Glycerol-3-phosphate dehydrogenase [NAD(+)], cytoplasmic (GPD1, P21695); 1-Acyl-sn-glycerol-3-phosphate acyltransferase epsilon (AGPAT5, Q9NUQ2); Phosphatidate cytidylyltransferase 2 (CDS2, O95674); CDP-diacylglycerol--glycerol-3-phosphate 3-phosphatidyltransferase, mitochondrial (PGS1, Q32NB8); Phosphatidylglycerophosphatase and protein-tyrosine phosphatase 1 (PTPMT1, Q8WUK0); Cardiolipin synthase (CRLS1, Q9UJA2); Glycerol-3-phosphate acyltransferase

Genes in the diagram
GPAM

Metabolites
Anteisopentadecanoyl-CoA; CDP-DG(i-19:0/i-22:0); Coenzyme A; Cytidine monophosphate; Cytidine triphosphate; Dihydroxyacetone phosphate; Glycerol 3-phosphate; Hydrogen Ion; LysoPA(14:0/0:0); NAD; NADH; PG(16:0/16:0); Phosphate; Pyrophosphate; Tetradecanoyl-CoA ; Water

Reactions among these elements
1. Dihydroxyacetone phosphate + NADH => Glycerol 3-phosphate + NAD; catalyst: Glycerol-3-phosphate dehydrogenase [NAD(+)], cytoplasmic (GPD1)
2. Tetradecanoyl-CoA  + Glycerol 3-phosphate => Coenzyme A + LysoPA(14:0/0:0); catalyst: Glycerol-3-phosphate acyltransferase (GPAM), glycerol-3-phosphate acyltransferase

References
PMID 16678169, PMID 21173190, PMID 22409430, PMID 16460752, PMID 24549054, PMID 7772607, PMID 14702039, PMID 17974005